One subsystem of Enterobacter-Hormaechei (paromita98/RECONSTRUCTION-OF-GENOME-SCALE-METABOLIC-MODEL), a genome-scale metabolic model of Enterobacter hormaechei: 28 reactions and 15 genes.

1. L-Glutamate:NAD+ oxidoreductase (deaminating), EC 1.4.1.3
   H2O + NAD + L-Glutamate <-> H+ + NH3 + NADH + 2-Oxoglutarate  (cytosol)
   Genes: NZ_CP035385_1_1906406_1905066
   KEGG R00243; MetaNetX MNXR100085

2. (S)-malate:NAD+ oxidoreductase, EC 1.1.1.37
   NAD + L-Malate <-> H+ + NADH + Oxaloacetate  (cytosol)
   Genes: NZ_CP035385_1_4297730_4296855
   KEGG R00342; MetaNetX MNXR101439

3. acetyl-CoA:oxaloacetate C-acetyltransferase (thioester-hydrolysing), EC 2.3.3.3, 2.3.3.16, 2.3.3.1, 4.1.3.7
   H2O + Acetyl-CoA + Oxaloacetate -> H+ + CoA + Citrate  (cytosol)
   KEGG R00351; MetaNetX MNXR96920

4. citrate hydroxymutase, EC 4.2.1.3, 4.2.1.4
   Citrate <-> Isocitrate  (cytosol)
   Genes: NZ_CP035385_1_2612231_2609562 or NZ_CP035385_1_760058_762652
   KEGG R01324; MetaNetX MNXR95384

5. Isocitrate:NADP+ oxidoreductase (decarboxylating), EC 1.1.1.42
   NADP + Isocitrate -> CO2 + 2-Oxoglutarate + NADPH  (cytosol)
   Genes: NZ_CP035385_1_1803129_1804367
   KEGG R00267; MetaNetX MNXR100781

6. Isocitrate:NADP+ oxidoreductase (decarboxylating), EC 1.1.1.42
   NADP + Isocitrate <-> H+ + NADPH + Oxalosuccinate  (cytosol)
   Genes: NZ_CP035385_1_1803129_1804367
   KEGG R01899; MetaNetX MNXR105340

7. oxalosuccinate carboxy-lyase (2-oxoglutarate-forming), EC 1.1.1.42
   H+ + Oxalosuccinate -> CO2 + 2-Oxoglutarate  (cytosol)
   Genes: NZ_CP035385_1_1803129_1804367
   KEGG R00268; MetaNetX MNXR105305

8. Isocitrate:NADP+ oxidoreductase, EC 1.1.1.42
   NADP + D-threo-Isocitric acid <-> H+ + NADPH + Oxalosuccinate  (cytosol)
   Genes: NZ_CP035385_1_1803129_1804367

9. Isocitrate:NADP+ oxidoreductase, EC 1.1.1.42
   NADP + D-erythro-Isocitric acid <-> H+ + NADPH + Oxalosuccinate  (cytosol)
   Genes: NZ_CP035385_1_1803129_1804367

10. isocitrate hydro-lyase (cis-aconitate-forming), EC 4.2.1.3, 4.2.1.4
   Isocitrate <-> H2O + cis-Aconitate  (cytosol)
   Genes: NZ_CP035385_1_2612231_2609562 or NZ_CP035385_1_760058_762652
   KEGG R01900; MetaNetX MNXR95387

11. citrate hydro-lyase (cis-aconitate-forming), EC 4.2.1.3, 4.2.1.4
   Citrate <-> H2O + cis-Aconitate  (cytosol)
   Genes: NZ_CP035385_1_2612231_2609562 or NZ_CP035385_1_760058_762652
   KEGG R01325; MetaNetX MNXR95386

12. isocitrate hydro-lyase (cis-aconitate-forming), EC 4.2.1.3, 4.2.1.4
   D-threo-Isocitric acid <-> H2O + cis-Aconitate  (cytosol)
   Genes: NZ_CP035385_1_2612231_2609562 or NZ_CP035385_1_760058_762652

13. isocitrate hydro-lyase (cis-aconitate-forming), EC 4.2.1.3, 4.2.1.4
   D-erythro-Isocitric acid <-> H2O + cis-Aconitate  (cytosol)
   Genes: NZ_CP035385_1_2612231_2609562 or NZ_CP035385_1_760058_762652

14. citrate hydroxymutase, EC 4.2.1.3, 4.2.1.4
   Citrate <-> D-threo-Isocitric acid  (cytosol)
   Genes: NZ_CP035385_1_2612231_2609562 or NZ_CP035385_1_760058_762652

15. Isocitrate:NADP+ oxidoreductase (decarboxylating), EC 1.1.1.42
   NADP + D-threo-Isocitric acid -> CO2 + 2-Oxoglutarate + NADPH  (cytosol)
   Genes: NZ_CP035385_1_1803129_1804367

16. citrate hydroxymutase, EC 4.2.1.3, 4.2.1.4
   Citrate <-> D-erythro-Isocitric acid  (cytosol)
   Genes: NZ_CP035385_1_2612231_2609562 or NZ_CP035385_1_760058_762652

17. Isocitrate:NADP+ oxidoreductase (decarboxylating), EC 1.1.1.42
   NADP + D-erythro-Isocitric acid -> CO2 + 2-Oxoglutarate + NADPH  (cytosol)
   Genes: NZ_CP035385_1_1803129_1804367

18. (3S)-3-carboxy-3-hydroxypropanoyl-CoA glyoxylate-lyase (acetyl-CoA-forming), EC 4.1.3.24
   Malyl-CoA <-> Glyoxalate + Acetyl-CoA  (cytosol)
   KEGG R00473; MetaNetX MNXR106546

19. L-erythro-3-Methylmalyl-CoA glyoxylate-lyase (propanoyl-CoA-forming), EC 4.1.3.24
   H+ + Glyoxalate + Propionyl-CoA <-> L-erythro-3-Methylmalyl-CoA  (cytosol)
   KEGG R00934; MetaNetX MNXR106758

20. (S)-malate hydro-lyase (fumarate-forming), EC 4.2.1.2
   L-Malate <-> H2O + Fumarate  (cytosol)
   Genes: NZ_CP035385_1_2106997_2108640 or NZ_CP035385_1_2108826_2110217 or NZ_CP035385_1_3006524_3008161 or NZ_CP035385_1_397660_396227
   KEGG R01082; MetaNetX MNXR99705

21. fumarate reductase, EC 1.3.5.1
   Fumarate + Menaquinol 8 -> Succinate + Menaquinone 8  (cytosol)
   Genes: (NZ_CP035385_1_1320998_1322761 or NZ_CP035385_1_1322780_1323493 or NZ_CP035385_1_413145_411496) and NZ_CP035385_1_410719_410327

22. Succinate:CoA ligase (ADP-forming), EC 6.2.1.5
   ATP + CoA + Succinate <-> Phosphate + ADP + Succinyl-CoA  (cytosol)
   Genes: NZ_CP035385_1_1327880_1329043 and NZ_CP035385_1_1329046_1329912
   KEGG R00405; MetaNetX MNXR104635

23. fumarate reductase complex (i.e. FRD, involved in anaerobic respiration, repressed in aerobic respiration), EC 1.3.5.1
   Succinate + Ubiquinone-8 -> Fumarate + Ubiquinol-8  (cytosol)
   Genes: (NZ_CP035385_1_1320998_1322761 or NZ_CP035385_1_1322780_1323493 or NZ_CP035385_1_413145_411496) and NZ_CP035385_1_410719_410327

24. fumarate reductase, EC 1.3.5.1
   Fumarate + 2-Demethylmenaquinol 8 -> Succinate + 2-Demethylmenaquinone 8  (cytosol)
   Genes: (NZ_CP035385_1_1320998_1322761 or NZ_CP035385_1_1322780_1323493 or NZ_CP035385_1_413145_411496) and NZ_CP035385_1_410719_410327

25. Succinic dehydrogenase, EC 1.3.5.1
   Succinate + Ubiquinone-6 -> Fumarate + Ubiquinol-6  (cytosol)
   Genes: (NZ_CP035385_1_1320998_1322761 or NZ_CP035385_1_1322780_1323493 or NZ_CP035385_1_413145_411496) and NZ_CP035385_1_410719_410327

26. succinate dehydrogenase (menaquinol 7:0 proton), EC 1.3.5.1
   Fumarate [cytosol] + mql7 [extracellular space] <-> Succinate [cytosol] + Menaquinone 7 [extracellular space]
   Genes: (NZ_CP035385_1_1320998_1322761 or NZ_CP035385_1_1322780_1323493 or NZ_CP035385_1_413145_411496) and NZ_CP035385_1_410719_410327

27. succinate dehydrogenase (methylmenaquinol 7: 0proton), EC 1.3.5.1
   Fumarate [cytosol] + methymenaquinol 7 [extracellular space] -> Succinate [cytosol] + methylmenaquinone 7 [extracellular space]
   Genes: (NZ_CP035385_1_1320998_1322761 or NZ_CP035385_1_1322780_1323493 or NZ_CP035385_1_413145_411496) and NZ_CP035385_1_410719_410327

28. Itaconate:CoA ligase (ADP-forming), EC 6.2.1.5
   H+ + ATP + CoA + Itaconate <-> Phosphate + ADP + Itaconyl-CoA  (cytosol)
   Genes: NZ_CP035385_1_1327880_1329043 and NZ_CP035385_1_1329046_1329912
   KEGG R02404; MetaNetX MNXR100884

Genes: NZ_CP035385_1_1906406_1905066, NZ_CP035385_1_1803129_1804367, NZ_CP035385_1_4297730_4296855, NZ_CP035385_1_1327880_1329043, NZ_CP035385_1_1329046_1329912, NZ_CP035385_1_2106997_2108640, NZ_CP035385_1_2108826_2110217, NZ_CP035385_1_3006524_3008161, NZ_CP035385_1_397660_396227, NZ_CP035385_1_2612231_2609562, NZ_CP035385_1_760058_762652, NZ_CP035385_1_1320998_1322761, NZ_CP035385_1_1322780_1323493, NZ_CP035385_1_413145_411496, NZ_CP035385_1_410719_410327

Subsystem: methylaspartate cycle